Staphylococcus aureus subsp. aureus USA300 SEED model (ModelSEED/ProjectNotebooks): genome-scale metabolic model of Staphylococcus aureus subsp. aureus USA300
File Staphylococcus aureus subsp. aureus USA300.xml in the GitHub repository ModelSEED/ProjectNotebooks.

The model has 1152 reactions, 1185 metabolites and 686 genes. Metabolites by compartment: cytosol 998, extracellular 187.

Subsystems (reactions, genes):
- Reactions with no subsystem: 579, 359
- Exchange and demand reactions: 94, 0
- Fatty Acid Biosynthesis FASII: 33, 12
- Purine conversions: 30, 18
- pyrimidine conversions: 29, 18
- Methionine Biosynthesis: 19, 14
- Folate Biosynthesis: 17, 10
- TCA Cycle: 14, 15
- Branched-Chain Amino Acid Biosynthesis: 13, 9
- De Novo Purine Biosynthesis: 11, 13
- Heme and Siroheme Biosynthesis: 11, 11
- Mevalonate Branch of Isoprenoid Biosynthesis: 10, 9
- Coenzyme A Biosynthesis: 10, 10
- Tryptophan synthesis: 9, 8
- Arginine Biosynthesis: 8, 9
- Isoleucine degradation: 8, 11
- Riboflavin, FMN and FAD metabolism: 8, 5
- Menaquinone and Phylloquinone Biosynthesis: 8, 9
- Histidine Biosynthesis: 8, 9
- n-Phenylalkanoic acid degradation: 8, 5
- Formaldehyde assimilation: Ribulose monophosphate pathway: 8, 7
- Pyruvate metabolism II: acetyl-CoA, acetogenesis from pyruvate: 7, 11
- Common Pathway For Synthesis of Aromatic Compounds (DAHP synthase to chorismate): 7, 7
- Glutamine, Glutamate, Aspartate and Asparagine Biosynthesis: 7, 8
- Lysine Biosynthesis DAP Pathway: 7, 7
- Sialic Acid Metabolism: 6, 8
- Glycolysis and Gluconeogenesis: 6, 6
- NAD and NADP cofactor biosynthesis global: 6, 6
- Glycerol and Glycerol-3-phosphate Uptake and Utilization: 6, 6
- Deoxyribose and Deoxynucleoside Catabolism: 6, 6
- Biotin biosynthesis: 6, 6
- Thiamin biosynthesis: 6, 6
- Pentose phosphate pathway: 5, 4
- Valine degradation: 5, 5
- Glycolate, glyoxylate interconversions: 5, 3
- MLST: 5, 6
- Arginine and Ornithine Degradation: 4, 5
- Lactose and Galactose Uptake and Utilization: 4, 4
- Phenylalanine and Tyrosine Branches from Chorismate: 4, 3
- Leucine Degradation and HMG-CoA Metabolism: 4, 4
- Histidine Degradation: 4, 4
- Pyruvate metabolism I: anaplerotic reactions, PEP: 4, 4
- Threonine and Homoserine Biosynthesis: 4, 5
- Fermentations: Mixed acid: 3, 5
- Butanol Biosynthesis: 3, 4
- Sucrose utilization: 3, 2
- Inositol catabolism: 3, 1
- Serine Biosynthesis: 3, 3
- Pyruvate Alanine Serine Interconversions: 3, 5
- Sucrose Metabolism: 3, 2
- Proline, 4-hydroxyproline uptake and utilization: 3, 2
- Alanine biosynthesis: 3, 5
- Glycerolipid and Glycerophospholipid Metabolism in Bacteria: 3, 8
- Threonine degradation: 2, 2
- CMP-N-acetylneuraminate Biosynthesis: 2, 3
- Acetoin, butanediol metabolism: 2, 1
- Maltose and Maltodextrin Utilization: 2, 2
- Pyridoxin (Vitamin B6) Biosynthesis: 2, 2
- D-Tagatose and Galactitol Utilization: 2, 3
- Polyamine Metabolism: 2, 2
- Proline Synthesis: 2, 1
- Teichoic and lipoteichoic acids biosynthesis: 2, 2
- Pterin biosynthesis: 2, 1
- Methylcitrate cycle: 2, 2
- Beta-Glucoside Metabolism: 2, 1
- Glycine cleavage system: 2, 4
- Protection from Reactive Oxygen Species: 2, 3
- Methylglyoxal Metabolism: 2, 2
- Threonine anaerobic catabolism gene cluster: 2, 2
- Choline and Betaine Uptake and Betaine Biosynthesis: 2, 1
- Phenylalanine synthesis: 2, 2
- D-ribose utilization: 2, 2
- Isoprenoid Biosynthesis: 2, 1
- Fermentations: Lactate: 2, 3
- Mannose Metabolism: 2, 3
- Acetyl-CoA fermentation to Butyrate: 1, 2
- Dihydroxyacetone kinases: 1, 1
- Methicillin resistance in Staphylococci: 1, 1
- Mannitol Utilization: 1, 1
- Lysine degradation: 1, 1
- Fructose utilization: 1, 2
- Protein Acetylation and Deacetylation in Bacteria: 1, 2
- Chitin and N-acetylglucosamine utilization: 1, 1
- Hexitol degradation: 1, 1
- Calvin-Benson cycle: 1, 1
- Murein hydrolase regulation and cell death: 1, 2
- Glu-tRNA(Gln) transamidation: 1, 1
- Inorganic Sulfur Assimilation: 1, 1
- N-linked Glycosylation in Bacteria: 1, 1
- D-gluconate and ketogluconates metabolism: 1, 1
- One-carbon metabolism by tetrahydropterines: 1, 1
- Ubiquinone Biosynthesis: 1, 2
- Trehalose Uptake and Utilization: 1, 1
- Serine-glyoxylate cycle: 1, 1
- Propanediol utilization: 1, 1
- Succinate dehydrogenase: 1, 3
- Coenzyme B12 biosynthesis: 1, 1
- Chorismate Synthesis: 1, 1
- Aromatic amino acid degradation: 1, 1
- Urea decomposition: 1, 3

Biomass reaction Biomass: 40 H2O + 2.09e-06 ATP + 1.59e-06 NAD + 1.42e-06 NADP + 1.38e-06 CoA + 5.97e-06 PPi + 1.34e-06 FAD + 4.27e-06 Pyridoxal phosphate + 2.63e-06 S-Adenosyl-L-methionine + 3.04e-06 AMP + 1.71e-06 Heme + 1.911e-05 Mn2+ + 2.38e-06 GDP + 1.644e-05 Zn2+ + 2.02e-06 GTP + 3.43e-06 GSH + 3.26e-06 CMP + 1.095e-05 Sulfate + 2.19e-06 CTP + 2.48e-06 TPP + 1.668e-05 Cu2+ + 2.628e-05 Ca2+ + 2.37e-06 Tetrahydrofolate + 2.62e-06 CDP + 3.003e-05 Cl- + 1.168e-05 Putrescine + 2.9e-06 GMP + 1.781e-05 Co2+ + 6.7e-07 Calomide + 2.23e-06 10-Formyltetrahydrofolate + 2.695e-05 K+ + 2.8e-06 Riboflavin + 4.379e-05 Mg + 7.1e-06 Spermidine + 2.3e-06 5-Methyltetrahydrofolate + 1.16e-06 Siroheme + 1.14e-06 Bactoprenyl diphosphate + 1.877e-05 Fe2+ + 1.877e-05 fe3 + 1.26e-06 hemeO + 1.12e-06 tcam + 0.026 DNA + 0.0655 mRNA + 0.528 Protein + 2.94e-06 ACP + 1.46e-06 2-Demethylmenaquinone 8 + 1.46e-06 Menaquinone 8 + 1.13e-05 phosphatidylethanolamine dioctadecanoyl + 1.09e-05 Phosphatidylglycerol dioctadecanoyl + 1.44e-06 Ubiquinone-8 + 1.63e-06 Heme D + 7.56e-06 Peptidoglycan polymer (n subunits) + 1.79e-06 glycerol teichoic acid (n=45), linked, unsubstituted + 1.3e-06 glycerol teichoic acid (n=45), linked, D-ala substituted + 9.57e-07 glycerol teichoic acid (n=45), linked, glucose substituted + 1.17e-05 Diisoheptadecanoylphosphatidylethanolamine + 1.17e-05 Dianteisoheptadecanoylphosphatidylethanolamine + 1.13e-05 Diisoheptadecanoylphosphatidylglycerol + 1.13e-05 Dianteisoheptadecanoylphosphatidylglycerol + 3.24e-06 Stearoyllipoteichoic acid (n=24), linked, unsubstituted + 3.26e-06 Isoheptadecanoyllipoteichoic acid (n=24), linked, unsubstituted + 3.26e-06 Anteisoheptadecanoyllipoteichoic acid (n=24), linked, unsubstituted + 1.76e-06 Stearoyllipoteichoic acid (n=24), linked, glucose substituted + 1.77e-06 Isoheptadecanoyllipoteichoic acid (n=24), linked, glucose substituted + 1.77e-06 Anteisoheptadecanoyllipoteichoic acid (n=24), linked, glucose substituted + 1.58e-06 Stearoyllipoteichoic acid (n=24), linked, N-acetyl-D-glucosamine + 1.58e-06 Isoheptadecanoyllipoteichoic acid (n=24), linked, N-acetyl-D-glucosamine + 1.58e-06 Anteisoheptadecanoyllipoteichoic acid (n=24), linked, N-acetyl-D-glucosamine + 2.37e-06 Stearoyllipoteichoic acid (n=24), linked, D-alanine substituted + 2.38e-06 Isoheptadecanoyllipoteichoic acid (n=24), linked, D-alanine substituted + 2.38e-06 Anteisoheptadecanoyllipoteichoic acid (n=24), linked, D-alanine substituted + 5.78e-06 Stearoylcardiolipin (B. subtilis) + 6.01e-06 Isoheptadecanoylcardiolipin (B. subtilis) + 6.01e-06 Anteisoheptadecanoylcardiolipin (B. subtilis) <=> 40 ADP + 40 Phosphate + 40 H+ + 6.7e-07 Dimethylbenzimidazole + 6.7e-07 Cobinamide + Biomass + 2.94e-06 apo-ACP + 1.1607e-05 Peptidoglycan polymer (n-1 subunits)